seed:Pentose phosphate pathway/Glucose6P to PRPP in Pseudomonas putida KT2440
Subsystem of Pseudomonas putida KT2440 (brsynth/rptools), a genome-scale metabolic model of Pseudomonas putida KT2440. It holds 5 reactions and 4 genes.

reaction | equation | compartment | EC | gene rule | PMID
R2579B3B7 | D-glucopyranose 6-phosphate + NADP(+) => H(+) + 6-phospho-D-glucono-1,5-lactone + NADPH | cytoplasm | 1.1.1.363, 1.1.1.49 | Q88P31_PSEPK | -
R3BABACC5 | H2O + 6-phospho-D-glucono-1,5-lactone => H(+) + 6-phospho-D-gluconate | cytoplasm | 3.1.1.31 | Q88P30_PSEPK | -
RE3198A0B | 6-phospho-D-gluconate + NADP(+) => CO2 + D-ribulose 5-phosphate + NADPH | cytoplasm | 1.1.1.351, 1.1.1.44 | Q88FP6_PSEPK | -
R243773E7 | D-ribulose 5-phosphate <=> D-xylulose 5-phosphate | cytoplasm | 5.1.3.1 | Q88QS3_PSEPK | -
RD7AE4A96 | NADP(+) + beta-D-glucose 6-phosphate => H(+) + 6-phospho-D-glucono-1,5-lactone + NADPH | cytoplasm | 1.1.1.363, 1.1.1.49 | Q88P31_PSEPK | -

Genes: Q88QS3_PSEPK, Q88P31_PSEPK, Q88P30_PSEPK, Q88FP6_PSEPK